A KEGG organism pathway
Organism: Candidatus Endolissoclinum faulkneri L5 (Prokaryotes > Bacteria > Alphaproteobacteria > Endolissoclinum)
Derived from the reference map by orthology, which does not show that the pathway is active here.

Genes
* P856_501: isocitrate dehydrogenase, NADP-dependent [K00031; EC 1.1.1.42]
* sodB (P856_720): superoxide dismutase [K04564; EC 1.15.1.1]

Name of this pathway: Peroxisome - Candidatus Endolissoclinum faulkneri L5
KEGG pathway efk04146
Class: Cellular Processes > Transport and catabolism

Peroxisomes are essential organelles that play a key role in redox signalling and lipid homeostasis. They contribute to many crucial metabolic processes such as fatty acid oxidation, biosynthesis of ether lipids and free radical detoxification. The biogenesis of peroxisomes starts with the early peroxins PEX3, PEX16 and PEX19 and proceeds via several steps. The import of membrane proteins into peroxisomes needs PEX19 for recognition, targeting and insertion via docking at PEX3. Matrix proteins in the cytosol are recognized by peroxisomal targeting signals (PTS) and transported to the docking complex at the peroxisomal membrane. Peroxisomes' deficiencies lead to severe and often fatal inherited peroxisomal disorders (PD). PDs are usually classified in two groups. The first group is disorders of peroxisome biogenesis which include Zellweger syndrome, and the second group is single peroxisomal enzyme deficiencies.
